Carbohydrates and related molecules in an organism or community that the file does not name
Subsystem of SRR9275470.asm1 (Gibbons-Lab/2021_microbiome_course_data), a genome-scale metabolic model of an organism or community that the file does not name. It holds 8 reactions and 5 genes.
The model file names no subsystems; reactions are grouped by the subsystem or pathway that their identifiers have in BiGG, VMH, KEGG or MetaCyc, so a group may be only a fragment of its pathway.

- H2O + NAD+ + Propanal => 2 H+ + NADH + Propionate (n-C3:0) in the cytosol. Aldehyde dehydrogenase  propanal  NAD, encoded by k141_42_145. MetaNetX MNXR95751.
- Aminoacetaldehyde C2H5NO + H2O + NAD+ => Glycine + 2 H+ + NADH in the cytosol. Aldehyde dehydrogenase  aminoacetaldehyde  NAD, encoded by k141_42_145. MetaNetX MNXR95752.
- H2O + Hexanal + NAD+ => 2 H+ + Hexanoate (n-C6:0) + NADH in the cytosol. Aldehyde dehydrogenase  hexanal  NAD (EC 1.2.1.3, 1.2.1.36, 1.2.1.48, 1.2.1.5), encoded by k141_42_145. MetaNetX MNXR95758.
- L-Arabinose + H+ + NADPH <=> L Arabinitol + NADP+ in the cytosol. Arabinose reductase (EC 1.1.1.2, 1.1.1.21), encoded by k141_128_43. MetaNetX MNXR95911.
- Alpha L Arabinan + 3 H2O => 3 L-Arabinose in the extracellular space. Alpha N arabinofuranosidase, encoded by k141_117_12. MetaNetX MNXR100955.
- 2-Methylcitrate <=> Methylisocitrate in the cytosol. Methyl cis aconitase, no gene assigned. MetaNetX MNXR95385.
- Dextrin + 2 H2O => 2 D-Glucose in the cytosol. Maltodextrin glucosidase  dextrin, encoded by k141_77_3. MetaNetX MNXR101624.
- H+ + L-tartrate => CO2 + (R)-Glycerate in the cytosol. Tartrate decarboxylase (EC 4.1.1.73), encoded by k141_99_50. Rhea 13317, 13318; KEGG R01751; MetaNetX MNXR104719.

Genes: k141_42_145, k141_128_43, k141_117_12, k141_77_3, k141_99_50